Lactobacillus_reuteri_MM4_1A_ (opencobra/cobratoolbox): Peptide metabolism
Organism: Limosilactobacillus reuteri MM4-1A
18 reactions and 2 genes.

reaction | equation | compartment | EC | gene rule | PMID
ALAASP1c: Hydrolysis of L-alanyl-L-aspartate | H2O + L-alanyl-L-aspartate <=> L-aspartate(1-) + L-alanine | cytosol | - | 548485.3.peg.1500 or 548485.3.peg.878 | -
ALAGLN1c: Hydrolysis of L-alanyl-L-glutamine | H2O + L-alanyl-L-glutamine <=> L-glutamine + L-alanine | cytosol | - | 548485.3.peg.1500 or 548485.3.peg.878 | -
ALAGLU1c: Hydrolysis of L-alanyl-L-glutamate | H2O + L-alanyl-L-glutamate <=> L-glutamate(1-) + L-alanine | cytosol | - | 548485.3.peg.1500 or 548485.3.peg.878 | -
ALAGLY1c: Hydrolysis of L-alanylglycine | H2O + L-alanylglycine <=> L-alanine + Glycine | cytosol | - | 548485.3.peg.1500 or 548485.3.peg.878 | -
ALAHIS1c: Hydrolysis of L-alanyl-L-histidine | H2O + L-alanyl-L-histidine <=> L-alanine + L-histidine | cytosol | - | 548485.3.peg.1500 or 548485.3.peg.878 | -
ALALEU1c: Hydrolysis of L-alanyl-L-leucine | H2O + L-alanyl-L-leucine <=> L-alanine + L-leucine | cytosol | - | 548485.3.peg.1500 or 548485.3.peg.878 | -
ALATHR1c: Hydrolysis of L-alanyl-L-threonine | H2O + L-alanyl-L-threonine <=> L-alanine + L-threonine | cytosol | - | 548485.3.peg.1500 or 548485.3.peg.878 | -
METALA1c: Hydrolysis of L-methionyl-L-alanine | H2O + L-methionyl-L-alanine <=> L-alanine + L-methionine | cytosol | - | 548485.3.peg.1500 or 548485.3.peg.878 | -
GLYMET1c: Hydrolysis of Glycyl-L-methionine | H2O + Glycyl-L-methionine <=> Glycine + L-methionine | cytosol | - | 548485.3.peg.1500 or 548485.3.peg.878 | -
GLYASN1c: Hydrolysis of Glycyl-L-asparagine | H2O + Glycyl-L-asparagine <=> Glycine + L-asparagine | cytosol | - | 548485.3.peg.1500 or 548485.3.peg.878 | -
GLYASP1c: Hydrolysis of Glycyl-L-aspartate | H2O + Glycyl-L-aspartate <=> L-aspartate(1-) + Glycine | cytosol | - | 548485.3.peg.1500 or 548485.3.peg.878 | -
GLYGLN1c: Hydrolysis of Glycyl-L-glutamine | H2O + Glycyl-L-glutamine <=> L-glutamine + Glycine | cytosol | - | 548485.3.peg.1500 or 548485.3.peg.878 | -
GLYGLU1c: Hydrolysis of Glycyl-L-glutamate | H2O + Glycyl-L-glutamate <=> L-glutamate(1-) + Glycine | cytosol | - | 548485.3.peg.1500 or 548485.3.peg.878 | -
GLYLEUHYDROc: hydrolysis of Glycylleucine in the small intestine for cellular uptake | H2O + Glycylleucine <=> Glycine + L-leucine | cytosol | 3.4.11.2 | 548485.3.peg.1500 or 548485.3.peg.878 | -
GLYPHEHYc: hydrolysis of glycylphenylalanine | H2O + Glycylphenylalanine <=> Glycine + L-phenylalanine | cytosol | 3.4.11.2, 3.4.13 | 548485.3.peg.1500 or 548485.3.peg.878 | -
GLYPROPRO1c: hydrolysis of Prolylglycine in the small intestine for cellular uptake | H2O + Glycylproline <=> Glycine + L-proline | cytosol | 3.4.13.18 | 548485.3.peg.1500 or 548485.3.peg.878 | -
GLYTYR1c: Hydrolysis of Glycyl-L-tyrosine | H2O + Glycyl-L-tyrosine <=> Glycine + L-tyrosine | cytosol | - | 548485.3.peg.1500 or 548485.3.peg.878 | -
AMPTASEGC: Gly-Cys aminopeptidase | H2O + Gly-Cys => Glycine + L-cysteine | cytosol | - | 548485.3.peg.1500 or 548485.3.peg.878 | -